# Oxidative phosphorylation - Brevibacillus sp. WF146
KEGG pathway brew00190
Organism: Brevibacillus sp. WF146 (Prokaryotes > Bacteria > Bacilli > Brevibacillus)
Projected from a reference pathway through KEGG orthologs, so not all of it need apply to this organism.
Only part of this genome's gene assignments is listed here.
Class: Metabolism > Energy metabolism

## Reactions
* Ubiquinone + NADH + H+ => Ubiquinol + NAD+. Ubiquinone + NADH + H+ + 4 H+ <=> Ubiquinol + NAD+ + 4 H+ (R11945, EC 7.1.1.2). Catalysed by NADH-quinone oxidoreductase subunit H: nuoH (A6764_02785).

## Other genes on the map
* atpA (A6764_02740): F-type H+/Na+-transporting ATPase subunit alpha [K02111; EC 7.1.2.2, 7.2.2.1]
* atpD (A6764_02750): F-type H+/Na+-transporting ATPase subunit beta [K02112; EC 7.1.2.2, 7.2.2.1]

## Modules complete in this genome
* F-type ATPase, prokaryotes and chloroplasts (M00157)
